Path2Models BMID000000141411: Inositol phosphate metabolism
Organism: Thermoplasma volcanium (strain ATCC 51530 / DSM 4299 / JCM 9571 / NBRC 15438 / GSS1)
1 reaction and 1 gene.
The model assigns no subsystems; reactions are grouped by the KEGG pathway of their KEGG reaction, so a group may be only a fragment of its pathway. Arrows are two-way because the pipeline did not curate directions.

reaction | equation | compartment | EC | gene rule | PMID
MNXR5115_i: D-glyceraldehyde-3-phosphate aldose-ketose-isomerase | glycerone phosphate <-> D-glyceraldehyde 3-phosphate | intracellular | 5.3.1.1 | TVG_RS06885 [TVN1287] | -